One subsystem of Path2Models BMID000000141017, a genome-scale metabolic model of Xylella fastidiosa (strain M23): 8 reactions and 13 genes.
The model assigns no subsystems; reactions are grouped by the KEGG pathway of their KEGG reaction, so a group may be only a fragment of its pathway. Arrows are two-way because the pipeline did not curate directions.

1. Acetyl-CoA:carbon-dioxide ligase (ADP-forming), EC 6.4.1.2
   H(+) + malonyl-CoA(5-) + ADP + phosphate <=> acetyl-CoA(4-) + ATP + bicarbonate  (intracellular)
   Genes: XfasM23_0033 or XfasM23_0034 or XfasM23_0152 or XfasM23_0720

2. Propionyladenylate:CoA propionyltransferase, EC 6.2.1.1, 6.2.1.17
   H(+) + AMP + propionyl-CoA(4-) <=> CoA + propanoyl-AMP(1-)  (intracellular)
   Genes: XfasM23_1381

3. ATP:propanoate adenylyltransferase, EC 2.8.3.1, 6.2.1.1, 6.2.1.17
   H(+) + ATP + propionate <=> diphosphate(3-) + propanoyl-AMP(1-)  (intracellular)
   Genes: XfasM23_1381

4. Propane-1,3-diol:NAD+ 1-oxidoreductase, EC 1.1.1.1, 1.1.1.202
   H(+) + NADH(2-) + propanal <=> propan-1-ol + NAD(+)  (intracellular)
   Genes: MetaCyc_GJJI_441_MONOMER or MetaCyc_GJJI_1527_MONOMER

5. Succinate:CoA ligase (ADP-forming), EC 6.2.1.4, 6.2.1.5
   ADP + phosphate + succinyl-CoA(5-) <=> CoA + succinate(2-) + ATP  (intracellular)
   Genes: XfasM23_2037 or XfasM23_2038

6. (2S,3R)-3-hydroxybutane-1,2,3-tricarboxylate pyruvate-lyase (succinate-forming), EC 4.1.3.30
   pyruvate + succinate(2-) <=> (2S,3R)-3-hydroxybutane-1,2,3-tricarboxylate  (intracellular)
   Genes: XfasM23_0506 or MetaCyc_GJJI_533_MONOMER

7. (2S,3R)-3-Hydroxybutane-1,2,3-tricarboxylate hydro-lyase, EC 4.2.1.99
   (2S,3R)-3-hydroxybutane-1,2,3-tricarboxylate <=> (Z)-but-2-ene-1,2,3-tricarboxylate + H2O  (intracellular)
   Genes: XfasM23_0227 or MetaCyc_GJJI_243_MONOMER

8. Succinate:CoA ligase (GDP-forming), EC 6.2.1.4
   H(+) + CoA + succinate(2-) + GTP <=> GDP(2-) + phosphate + succinyl-CoA(5-)  (intracellular)
   Genes: XfasM23_2037 or XfasM23_2038

Genes: XfasM23_2037, XfasM23_2038, XfasM23_0033, XfasM23_0034, XfasM23_0152, XfasM23_0720, XfasM23_0227, MetaCyc_GJJI_243_MONOMER, XfasM23_1381, XfasM23_0506, MetaCyc_GJJI_533_MONOMER, MetaCyc_GJJI_441_MONOMER, MetaCyc_GJJI_1527_MONOMER

Subsystem: Propanoate metabolism